One subsystem of ecModel (SysBioChalmers/EnzymeConstrained_humanModels), a genome-scale metabolic model of Homo sapiens: 1270 reactions and 16 genes (part 1 of 6).

1. (arm)
   ATP + CoA + oleate -> pmet_HMR_0263  (cytosol)
   Genes: ACSL4 or ACSBG1 or ACSL3 or ACSBG2 or SLC27A2 or ACSL1 or ACSL6 or ACSL5 or MEIKIN

2. (No1)
   0.0095785 prot_O60488 [extracellular] + pmet_HMR_0263 [cytosol] -> AMP [cytosol] + oleoyl-CoA [cytosol] + PPi [cytosol]
   Genes: ACSL4

3. (No2)
   0.0095785 prot_Q96GR2 [extracellular] + pmet_HMR_0263 [cytosol] -> AMP [cytosol] + oleoyl-CoA [cytosol] + PPi [cytosol]
   Genes: ACSBG1

4. (No3)
   0.0095785 prot_O95573 [extracellular] + pmet_HMR_0263 [cytosol] -> AMP [cytosol] + oleoyl-CoA [cytosol] + PPi [cytosol]
   Genes: ACSL3

5. (No4)
   0.0095785 prot_Q5FVE4 [extracellular] + pmet_HMR_0263 [cytosol] -> AMP [cytosol] + oleoyl-CoA [cytosol] + PPi [cytosol]
   Genes: ACSBG2

6. (No5)
   0.0095785 prot_O14975 [extracellular] + pmet_HMR_0263 [cytosol] -> AMP [cytosol] + oleoyl-CoA [cytosol] + PPi [cytosol]
   Genes: SLC27A2

7. (No6)
   0.0095785 prot_P33121 [extracellular] + pmet_HMR_0263 [cytosol] -> AMP [cytosol] + oleoyl-CoA [cytosol] + PPi [cytosol]
   Genes: ACSL1

8. (No7)
   0.0095785 prot_Q9UKU0 [extracellular] + pmet_HMR_0263 [cytosol] -> AMP [cytosol] + oleoyl-CoA [cytosol] + PPi [cytosol]
   Genes: ACSL6

9. (No8)
   0.0095785 prot_Q9ULC5 [extracellular] + pmet_HMR_0263 [cytosol] -> AMP [cytosol] + oleoyl-CoA [cytosol] + PPi [cytosol]
   Genes: ACSL5

10. (No9)
   0.0095785 prot_A0A087WXM9 [extracellular] + pmet_HMR_0263 [cytosol] -> AMP [cytosol] + oleoyl-CoA [cytosol] + PPi [cytosol]
   Genes: MEIKIN

11. (arm)
   AMP + butyryl-CoA + PPi -> pmet_HMR_0156  (cytosol)
   Genes: ACSM3 or ACSM2B or ACSM1 or ACSM5 or ACSM4

12. (No1)
   pmet_HMR_0156 [cytosol] + 4.5914e-06 prot_Q53FZ2 [extracellular] -> ATP [cytosol] + butyrate [cytosol] + CoA [cytosol]
   Genes: ACSM3

13. (reversible) (arm)
   ATP + butyrate + CoA -> pmet_HMR_0156_REV  (cytosol)
   Genes: ACSM3 or ACSM2B or ACSM1 or ACSM5 or ACSM4

14. (reversible) (No1)
   4.5914e-06 prot_Q53FZ2 [extracellular] + pmet_HMR_0156_REV [cytosol] -> AMP [cytosol] + butyryl-CoA [cytosol] + PPi [cytosol]
   Genes: ACSM3

15. (reversible) (No2)
   4.5914e-06 prot_Q68CK6 [extracellular] + pmet_HMR_0156_REV [cytosol] -> AMP [cytosol] + butyryl-CoA [cytosol] + PPi [cytosol]
   Genes: ACSM2B

16. (reversible) (No3)
   4.5914e-06 prot_Q08AH1 [extracellular] + pmet_HMR_0156_REV [cytosol] -> AMP [cytosol] + butyryl-CoA [cytosol] + PPi [cytosol]
   Genes: ACSM1

17. (reversible) (No4)
   4.5914e-06 prot_Q6NUN0 [extracellular] + pmet_HMR_0156_REV [cytosol] -> AMP [cytosol] + butyryl-CoA [cytosol] + PPi [cytosol]
   Genes: ACSM5

18. (reversible) (No5)
   4.5914e-06 prot_P0C7M7 [extracellular] + pmet_HMR_0156_REV [cytosol] -> AMP [cytosol] + butyryl-CoA [cytosol] + PPi [cytosol]
   Genes: ACSM4

19. (No2)
   pmet_HMR_0156 [cytosol] + 4.5914e-06 prot_Q68CK6 [extracellular] -> ATP [cytosol] + butyrate [cytosol] + CoA [cytosol]
   Genes: ACSM2B

20. (No3)
   pmet_HMR_0156 [cytosol] + 4.5914e-06 prot_Q08AH1 [extracellular] -> ATP [cytosol] + butyrate [cytosol] + CoA [cytosol]
   Genes: ACSM1

21. (No4)
   pmet_HMR_0156 [cytosol] + 4.5914e-06 prot_Q6NUN0 [extracellular] -> ATP [cytosol] + butyrate [cytosol] + CoA [cytosol]
   Genes: ACSM5

22. (No5)
   pmet_HMR_0156 [cytosol] + 4.5914e-06 prot_P0C7M7 [extracellular] -> ATP [cytosol] + butyrate [cytosol] + CoA [cytosol]
   Genes: ACSM4

23. (arm)
   AMP + pentanoyl-CoA + PPi -> pmet_HMR_0165  (cytosol)
   Genes: ACSM3 or ACSM2B or ACSM1 or ACSM5 or ACSM4

24. (No1)
   4.5914e-06 prot_Q53FZ2 [extracellular] + pmet_HMR_0165 [cytosol] -> ATP [cytosol] + CoA [cytosol] + valeric acid [cytosol]
   Genes: ACSM3

25. (reversible) (arm)
   ATP + CoA + valeric acid -> pmet_HMR_0165_REV  (cytosol)
   Genes: ACSM3 or ACSM2B or ACSM1 or ACSM5 or ACSM4

26. (reversible) (No1)
   4.5914e-06 prot_Q53FZ2 [extracellular] + pmet_HMR_0165_REV [cytosol] -> AMP [cytosol] + pentanoyl-CoA [cytosol] + PPi [cytosol]
   Genes: ACSM3

27. (reversible) (No2)
   4.5914e-06 prot_Q68CK6 [extracellular] + pmet_HMR_0165_REV [cytosol] -> AMP [cytosol] + pentanoyl-CoA [cytosol] + PPi [cytosol]
   Genes: ACSM2B

28. (reversible) (No3)
   4.5914e-06 prot_Q08AH1 [extracellular] + pmet_HMR_0165_REV [cytosol] -> AMP [cytosol] + pentanoyl-CoA [cytosol] + PPi [cytosol]
   Genes: ACSM1

29. (reversible) (No4)
   4.5914e-06 prot_Q6NUN0 [extracellular] + pmet_HMR_0165_REV [cytosol] -> AMP [cytosol] + pentanoyl-CoA [cytosol] + PPi [cytosol]
   Genes: ACSM5

30. (reversible) (No5)
   4.5914e-06 prot_P0C7M7 [extracellular] + pmet_HMR_0165_REV [cytosol] -> AMP [cytosol] + pentanoyl-CoA [cytosol] + PPi [cytosol]
   Genes: ACSM4

31. (No2)
   4.5914e-06 prot_Q68CK6 [extracellular] + pmet_HMR_0165 [cytosol] -> ATP [cytosol] + CoA [cytosol] + valeric acid [cytosol]
   Genes: ACSM2B

32. (No3)
   4.5914e-06 prot_Q08AH1 [extracellular] + pmet_HMR_0165 [cytosol] -> ATP [cytosol] + CoA [cytosol] + valeric acid [cytosol]
   Genes: ACSM1

33. (No4)
   4.5914e-06 prot_Q6NUN0 [extracellular] + pmet_HMR_0165 [cytosol] -> ATP [cytosol] + CoA [cytosol] + valeric acid [cytosol]
   Genes: ACSM5

34. (No5)
   4.5914e-06 prot_P0C7M7 [extracellular] + pmet_HMR_0165 [cytosol] -> ATP [cytosol] + CoA [cytosol] + valeric acid [cytosol]
   Genes: ACSM4

35. (arm)
   AMP + hexanoyl-CoA + PPi -> pmet_HMR_0168  (cytosol)
   Genes: ACSM3 or ACSM2B or ACSM1 or ACSM5 or ACSM4

36. (No1)
   4.5914e-06 prot_Q53FZ2 [extracellular] + pmet_HMR_0168 [cytosol] -> ATP [cytosol] + CoA [cytosol] + hexanoic acid [cytosol]
   Genes: ACSM3

37. (reversible) (arm)
   ATP + CoA + hexanoic acid -> pmet_HMR_0168_REV  (cytosol)
   Genes: ACSM3 or ACSM2B or ACSM1 or ACSM5 or ACSM4

38. (reversible) (No1)
   4.5914e-06 prot_Q53FZ2 [extracellular] + pmet_HMR_0168_REV [cytosol] -> AMP [cytosol] + hexanoyl-CoA [cytosol] + PPi [cytosol]
   Genes: ACSM3

39. (reversible) (No2)
   4.5914e-06 prot_Q68CK6 [extracellular] + pmet_HMR_0168_REV [cytosol] -> AMP [cytosol] + hexanoyl-CoA [cytosol] + PPi [cytosol]
   Genes: ACSM2B

40. (reversible) (No3)
   4.5914e-06 prot_Q08AH1 [extracellular] + pmet_HMR_0168_REV [cytosol] -> AMP [cytosol] + hexanoyl-CoA [cytosol] + PPi [cytosol]
   Genes: ACSM1

41. (reversible) (No4)
   4.5914e-06 prot_Q6NUN0 [extracellular] + pmet_HMR_0168_REV [cytosol] -> AMP [cytosol] + hexanoyl-CoA [cytosol] + PPi [cytosol]
   Genes: ACSM5

42. (reversible) (No5)
   4.5914e-06 prot_P0C7M7 [extracellular] + pmet_HMR_0168_REV [cytosol] -> AMP [cytosol] + hexanoyl-CoA [cytosol] + PPi [cytosol]
   Genes: ACSM4

43. (No2)
   4.5914e-06 prot_Q68CK6 [extracellular] + pmet_HMR_0168 [cytosol] -> ATP [cytosol] + CoA [cytosol] + hexanoic acid [cytosol]
   Genes: ACSM2B

44. (No3)
   4.5914e-06 prot_Q08AH1 [extracellular] + pmet_HMR_0168 [cytosol] -> ATP [cytosol] + CoA [cytosol] + hexanoic acid [cytosol]
   Genes: ACSM1

45. (No4)
   4.5914e-06 prot_Q6NUN0 [extracellular] + pmet_HMR_0168 [cytosol] -> ATP [cytosol] + CoA [cytosol] + hexanoic acid [cytosol]
   Genes: ACSM5

46. (No5)
   4.5914e-06 prot_P0C7M7 [extracellular] + pmet_HMR_0168 [cytosol] -> ATP [cytosol] + CoA [cytosol] + hexanoic acid [cytosol]
   Genes: ACSM4

47. (arm)
   AMP + heptanoyl-CoA + PPi -> pmet_HMR_0171  (cytosol)
   Genes: ACSM3 or ACSM2B or ACSM1 or ACSM5 or ACSM4

48. (No1)
   4.5914e-06 prot_Q53FZ2 [extracellular] + pmet_HMR_0171 [cytosol] -> ATP [cytosol] + CoA [cytosol] + heptylic acid [cytosol]
   Genes: ACSM3

49. (reversible) (arm)
   ATP + CoA + heptylic acid -> pmet_HMR_0171_REV  (cytosol)
   Genes: ACSM3 or ACSM2B or ACSM1 or ACSM5 or ACSM4

50. (reversible) (No1)
   4.5914e-06 prot_Q53FZ2 [extracellular] + pmet_HMR_0171_REV [cytosol] -> AMP [cytosol] + heptanoyl-CoA [cytosol] + PPi [cytosol]
   Genes: ACSM3

51. (reversible) (No2)
   4.5914e-06 prot_Q68CK6 [extracellular] + pmet_HMR_0171_REV [cytosol] -> AMP [cytosol] + heptanoyl-CoA [cytosol] + PPi [cytosol]
   Genes: ACSM2B

52. (reversible) (No3)
   4.5914e-06 prot_Q08AH1 [extracellular] + pmet_HMR_0171_REV [cytosol] -> AMP [cytosol] + heptanoyl-CoA [cytosol] + PPi [cytosol]
   Genes: ACSM1

53. (reversible) (No4)
   4.5914e-06 prot_Q6NUN0 [extracellular] + pmet_HMR_0171_REV [cytosol] -> AMP [cytosol] + heptanoyl-CoA [cytosol] + PPi [cytosol]
   Genes: ACSM5

54. (reversible) (No5)
   4.5914e-06 prot_P0C7M7 [extracellular] + pmet_HMR_0171_REV [cytosol] -> AMP [cytosol] + heptanoyl-CoA [cytosol] + PPi [cytosol]
   Genes: ACSM4

55. (No2)
   4.5914e-06 prot_Q68CK6 [extracellular] + pmet_HMR_0171 [cytosol] -> ATP [cytosol] + CoA [cytosol] + heptylic acid [cytosol]
   Genes: ACSM2B

56. (No3)
   4.5914e-06 prot_Q08AH1 [extracellular] + pmet_HMR_0171 [cytosol] -> ATP [cytosol] + CoA [cytosol] + heptylic acid [cytosol]
   Genes: ACSM1

57. (No4)
   4.5914e-06 prot_Q6NUN0 [extracellular] + pmet_HMR_0171 [cytosol] -> ATP [cytosol] + CoA [cytosol] + heptylic acid [cytosol]
   Genes: ACSM5

58. (No5)
   4.5914e-06 prot_P0C7M7 [extracellular] + pmet_HMR_0171 [cytosol] -> ATP [cytosol] + CoA [cytosol] + heptylic acid [cytosol]
   Genes: ACSM4

59. (arm)
   AMP + octanoyl-CoA + PPi -> pmet_HMR_0174  (cytosol)
   Genes: ACSM3 or ACSM2B or ACSM1 or ACSM5 or ACSM4

60. (No1)
   4.5914e-06 prot_Q53FZ2 [extracellular] + pmet_HMR_0174 [cytosol] -> ATP [cytosol] + CoA [cytosol] + octanoic acid [cytosol]
   Genes: ACSM3

61. (reversible) (arm)
   ATP + CoA + octanoic acid -> pmet_HMR_0174_REV  (cytosol)
   Genes: ACSM3 or ACSM2B or ACSM1 or ACSM5 or ACSM4

62. (reversible) (No1)
   4.5914e-06 prot_Q53FZ2 [extracellular] + pmet_HMR_0174_REV [cytosol] -> AMP [cytosol] + octanoyl-CoA [cytosol] + PPi [cytosol]
   Genes: ACSM3

63. (reversible) (No2)
   4.5914e-06 prot_Q68CK6 [extracellular] + pmet_HMR_0174_REV [cytosol] -> AMP [cytosol] + octanoyl-CoA [cytosol] + PPi [cytosol]
   Genes: ACSM2B

64. (reversible) (No3)
   4.5914e-06 prot_Q08AH1 [extracellular] + pmet_HMR_0174_REV [cytosol] -> AMP [cytosol] + octanoyl-CoA [cytosol] + PPi [cytosol]
   Genes: ACSM1

65. (reversible) (No4)
   4.5914e-06 prot_Q6NUN0 [extracellular] + pmet_HMR_0174_REV [cytosol] -> AMP [cytosol] + octanoyl-CoA [cytosol] + PPi [cytosol]
   Genes: ACSM5

66. (reversible) (No5)
   4.5914e-06 prot_P0C7M7 [extracellular] + pmet_HMR_0174_REV [cytosol] -> AMP [cytosol] + octanoyl-CoA [cytosol] + PPi [cytosol]
   Genes: ACSM4

67. (No2)
   4.5914e-06 prot_Q68CK6 [extracellular] + pmet_HMR_0174 [cytosol] -> ATP [cytosol] + CoA [cytosol] + octanoic acid [cytosol]
   Genes: ACSM2B

68. (No3)
   4.5914e-06 prot_Q08AH1 [extracellular] + pmet_HMR_0174 [cytosol] -> ATP [cytosol] + CoA [cytosol] + octanoic acid [cytosol]
   Genes: ACSM1

69. (No4)
   4.5914e-06 prot_Q6NUN0 [extracellular] + pmet_HMR_0174 [cytosol] -> ATP [cytosol] + CoA [cytosol] + octanoic acid [cytosol]
   Genes: ACSM5

70. (No5)
   4.5914e-06 prot_P0C7M7 [extracellular] + pmet_HMR_0174 [cytosol] -> ATP [cytosol] + CoA [cytosol] + octanoic acid [cytosol]
   Genes: ACSM4

71. (arm)
   AMP + nonanoyl-CoA + PPi -> pmet_HMR_0177  (cytosol)
   Genes: ACSM3 or ACSM2B or ACSM1 or ACSM5 or ACSM4

72. (No1)
   4.5914e-06 prot_Q53FZ2 [extracellular] + pmet_HMR_0177 [cytosol] -> ATP [cytosol] + CoA [cytosol] + nonanoic acid [cytosol]
   Genes: ACSM3

73. (reversible) (arm)
   ATP + CoA + nonanoic acid -> pmet_HMR_0177_REV  (cytosol)
   Genes: ACSM3 or ACSM2B or ACSM1 or ACSM5 or ACSM4

74. (reversible) (No1)
   4.5914e-06 prot_Q53FZ2 [extracellular] + pmet_HMR_0177_REV [cytosol] -> AMP [cytosol] + nonanoyl-CoA [cytosol] + PPi [cytosol]
   Genes: ACSM3

75. (reversible) (No2)
   4.5914e-06 prot_Q68CK6 [extracellular] + pmet_HMR_0177_REV [cytosol] -> AMP [cytosol] + nonanoyl-CoA [cytosol] + PPi [cytosol]
   Genes: ACSM2B

76. (reversible) (No3)
   4.5914e-06 prot_Q08AH1 [extracellular] + pmet_HMR_0177_REV [cytosol] -> AMP [cytosol] + nonanoyl-CoA [cytosol] + PPi [cytosol]
   Genes: ACSM1

77. (reversible) (No4)
   4.5914e-06 prot_Q6NUN0 [extracellular] + pmet_HMR_0177_REV [cytosol] -> AMP [cytosol] + nonanoyl-CoA [cytosol] + PPi [cytosol]
   Genes: ACSM5

78. (reversible) (No5)
   4.5914e-06 prot_P0C7M7 [extracellular] + pmet_HMR_0177_REV [cytosol] -> AMP [cytosol] + nonanoyl-CoA [cytosol] + PPi [cytosol]
   Genes: ACSM4

79. (No2)
   4.5914e-06 prot_Q68CK6 [extracellular] + pmet_HMR_0177 [cytosol] -> ATP [cytosol] + CoA [cytosol] + nonanoic acid [cytosol]
   Genes: ACSM2B

80. (No3)
   4.5914e-06 prot_Q08AH1 [extracellular] + pmet_HMR_0177 [cytosol] -> ATP [cytosol] + CoA [cytosol] + nonanoic acid [cytosol]
   Genes: ACSM1

81. (No4)
   4.5914e-06 prot_Q6NUN0 [extracellular] + pmet_HMR_0177 [cytosol] -> ATP [cytosol] + CoA [cytosol] + nonanoic acid [cytosol]
   Genes: ACSM5

82. (No5)
   4.5914e-06 prot_P0C7M7 [extracellular] + pmet_HMR_0177 [cytosol] -> ATP [cytosol] + CoA [cytosol] + nonanoic acid [cytosol]
   Genes: ACSM4

83. (arm)
   AMP + decanoyl-CoA + PPi -> pmet_HMR_0180  (cytosol)
   Genes: ACSM3 or ACSM2B or ACSM1 or ACSM5 or ACSM4

84. (No1)
   4.5914e-06 prot_Q53FZ2 [extracellular] + pmet_HMR_0180 [cytosol] -> ATP [cytosol] + CoA [cytosol] + decanoic acid [cytosol]
   Genes: ACSM3

85. (reversible) (arm)
   ATP + CoA + decanoic acid -> pmet_HMR_0180_REV  (cytosol)
   Genes: ACSM3 or ACSM2B or ACSM1 or ACSM5 or ACSM4

86. (reversible) (No1)
   4.5914e-06 prot_Q53FZ2 [extracellular] + pmet_HMR_0180_REV [cytosol] -> AMP [cytosol] + decanoyl-CoA [cytosol] + PPi [cytosol]
   Genes: ACSM3

87. (reversible) (No2)
   4.5914e-06 prot_Q68CK6 [extracellular] + pmet_HMR_0180_REV [cytosol] -> AMP [cytosol] + decanoyl-CoA [cytosol] + PPi [cytosol]
   Genes: ACSM2B

88. (reversible) (No3)
   4.5914e-06 prot_Q08AH1 [extracellular] + pmet_HMR_0180_REV [cytosol] -> AMP [cytosol] + decanoyl-CoA [cytosol] + PPi [cytosol]
   Genes: ACSM1

89. (reversible) (No4)
   4.5914e-06 prot_Q6NUN0 [extracellular] + pmet_HMR_0180_REV [cytosol] -> AMP [cytosol] + decanoyl-CoA [cytosol] + PPi [cytosol]
   Genes: ACSM5

90. (reversible) (No5)
   4.5914e-06 prot_P0C7M7 [extracellular] + pmet_HMR_0180_REV [cytosol] -> AMP [cytosol] + decanoyl-CoA [cytosol] + PPi [cytosol]
   Genes: ACSM4

91. (No2)
   4.5914e-06 prot_Q68CK6 [extracellular] + pmet_HMR_0180 [cytosol] -> ATP [cytosol] + CoA [cytosol] + decanoic acid [cytosol]
   Genes: ACSM2B

92. (No3)
   4.5914e-06 prot_Q08AH1 [extracellular] + pmet_HMR_0180 [cytosol] -> ATP [cytosol] + CoA [cytosol] + decanoic acid [cytosol]
   Genes: ACSM1

93. (No4)
   4.5914e-06 prot_Q6NUN0 [extracellular] + pmet_HMR_0180 [cytosol] -> ATP [cytosol] + CoA [cytosol] + decanoic acid [cytosol]
   Genes: ACSM5

94. (No5)
   4.5914e-06 prot_P0C7M7 [extracellular] + pmet_HMR_0180 [cytosol] -> ATP [cytosol] + CoA [cytosol] + decanoic acid [cytosol]
   Genes: ACSM4

95. (arm)
   AMP + PPi + undecanoyl-CoA -> pmet_HMR_0184  (cytosol)
   Genes: ACSM3 or ACSM2B or ACSM1 or ACSM5 or ACSM4

96. (No1)
   4.5914e-06 prot_Q53FZ2 [extracellular] + pmet_HMR_0184 [cytosol] -> ATP [cytosol] + CoA [cytosol] + undecylic acid [cytosol]
   Genes: ACSM3

97. (reversible) (arm)
   ATP + CoA + undecylic acid -> pmet_HMR_0184_REV  (cytosol)
   Genes: ACSM3 or ACSM2B or ACSM1 or ACSM5 or ACSM4

98. (reversible) (No1)
   4.5914e-06 prot_Q53FZ2 [extracellular] + pmet_HMR_0184_REV [cytosol] -> AMP [cytosol] + PPi [cytosol] + undecanoyl-CoA [cytosol]
   Genes: ACSM3

99. (reversible) (No2)
   4.5914e-06 prot_Q68CK6 [extracellular] + pmet_HMR_0184_REV [cytosol] -> AMP [cytosol] + PPi [cytosol] + undecanoyl-CoA [cytosol]
   Genes: ACSM2B

100. (reversible) (No3)
   4.5914e-06 prot_Q08AH1 [extracellular] + pmet_HMR_0184_REV [cytosol] -> AMP [cytosol] + PPi [cytosol] + undecanoyl-CoA [cytosol]
   Genes: ACSM1

101. (reversible) (No4)
   4.5914e-06 prot_Q6NUN0 [extracellular] + pmet_HMR_0184_REV [cytosol] -> AMP [cytosol] + PPi [cytosol] + undecanoyl-CoA [cytosol]
   Genes: ACSM5

102. (reversible) (No5)
   4.5914e-06 prot_P0C7M7 [extracellular] + pmet_HMR_0184_REV [cytosol] -> AMP [cytosol] + PPi [cytosol] + undecanoyl-CoA [cytosol]
   Genes: ACSM4

103. (No2)
   4.5914e-06 prot_Q68CK6 [extracellular] + pmet_HMR_0184 [cytosol] -> ATP [cytosol] + CoA [cytosol] + undecylic acid [cytosol]
   Genes: ACSM2B

104. (No3)
   4.5914e-06 prot_Q08AH1 [extracellular] + pmet_HMR_0184 [cytosol] -> ATP [cytosol] + CoA [cytosol] + undecylic acid [cytosol]
   Genes: ACSM1

105. (No4)
   4.5914e-06 prot_Q6NUN0 [extracellular] + pmet_HMR_0184 [cytosol] -> ATP [cytosol] + CoA [cytosol] + undecylic acid [cytosol]
   Genes: ACSM5

106. (No5)
   4.5914e-06 prot_P0C7M7 [extracellular] + pmet_HMR_0184 [cytosol] -> ATP [cytosol] + CoA [cytosol] + undecylic acid [cytosol]
   Genes: ACSM4

107. (arm)
   AMP + lauroyl-CoA + PPi -> pmet_HMR_0188  (cytosol)
   Genes: ACSL4 or ACSBG1 or ACSL3 or ACSBG2 or SLC27A2 or ACSL1 or ACSL6 or ACSL5 or MEIKIN

108. (No1)
   pmet_HMR_0188 [cytosol] + 0.00023148 prot_O60488 [extracellular] -> ATP [cytosol] + CoA [cytosol] + lauric acid [cytosol]
   Genes: ACSL4

109. (reversible) (arm)
   ATP + CoA + lauric acid -> pmet_HMR_0188_REV  (cytosol)
   Genes: ACSL4 or ACSBG1 or ACSL3 or ACSBG2 or SLC27A2 or ACSL1 or ACSL6 or ACSL5 or MEIKIN

110. (reversible) (No1)
   0.0095785 prot_O60488 [extracellular] + pmet_HMR_0188_REV [cytosol] -> AMP [cytosol] + lauroyl-CoA [cytosol] + PPi [cytosol]
   Genes: ACSL4

111. (reversible) (No2)
   0.0095785 prot_Q96GR2 [extracellular] + pmet_HMR_0188_REV [cytosol] -> AMP [cytosol] + lauroyl-CoA [cytosol] + PPi [cytosol]
   Genes: ACSBG1

112. (reversible) (No3)
   0.0095785 prot_O95573 [extracellular] + pmet_HMR_0188_REV [cytosol] -> AMP [cytosol] + lauroyl-CoA [cytosol] + PPi [cytosol]
   Genes: ACSL3

113. (reversible) (No4)
   0.0095785 prot_Q5FVE4 [extracellular] + pmet_HMR_0188_REV [cytosol] -> AMP [cytosol] + lauroyl-CoA [cytosol] + PPi [cytosol]
   Genes: ACSBG2

114. (reversible) (No5)
   0.0095785 prot_O14975 [extracellular] + pmet_HMR_0188_REV [cytosol] -> AMP [cytosol] + lauroyl-CoA [cytosol] + PPi [cytosol]
   Genes: SLC27A2

115. (reversible) (No6)
   0.0095785 prot_P33121 [extracellular] + pmet_HMR_0188_REV [cytosol] -> AMP [cytosol] + lauroyl-CoA [cytosol] + PPi [cytosol]
   Genes: ACSL1

116. (reversible) (No7)
   0.0095785 prot_Q9UKU0 [extracellular] + pmet_HMR_0188_REV [cytosol] -> AMP [cytosol] + lauroyl-CoA [cytosol] + PPi [cytosol]
   Genes: ACSL6

117. (reversible) (No8)
   0.0095785 prot_Q9ULC5 [extracellular] + pmet_HMR_0188_REV [cytosol] -> AMP [cytosol] + lauroyl-CoA [cytosol] + PPi [cytosol]
   Genes: ACSL5

118. (reversible) (No9)
   0.0095785 prot_A0A087WXM9 [extracellular] + pmet_HMR_0188_REV [cytosol] -> AMP [cytosol] + lauroyl-CoA [cytosol] + PPi [cytosol]
   Genes: MEIKIN

119. (No2)
   pmet_HMR_0188 [cytosol] + 0.00023148 prot_Q96GR2 [extracellular] -> ATP [cytosol] + CoA [cytosol] + lauric acid [cytosol]
   Genes: ACSBG1

120. (No3)
   pmet_HMR_0188 [cytosol] + 0.00023148 prot_O95573 [extracellular] -> ATP [cytosol] + CoA [cytosol] + lauric acid [cytosol]
   Genes: ACSL3

121. (No4)
   pmet_HMR_0188 [cytosol] + 0.00023148 prot_Q5FVE4 [extracellular] -> ATP [cytosol] + CoA [cytosol] + lauric acid [cytosol]
   Genes: ACSBG2

122. (No5)
   pmet_HMR_0188 [cytosol] + 0.00023148 prot_O14975 [extracellular] -> ATP [cytosol] + CoA [cytosol] + lauric acid [cytosol]
   Genes: SLC27A2

123. (No6)
   pmet_HMR_0188 [cytosol] + 0.00023148 prot_P33121 [extracellular] -> ATP [cytosol] + CoA [cytosol] + lauric acid [cytosol]
   Genes: ACSL1

124. (No7)
   pmet_HMR_0188 [cytosol] + 0.00023148 prot_Q9UKU0 [extracellular] -> ATP [cytosol] + CoA [cytosol] + lauric acid [cytosol]
   Genes: ACSL6

125. (No8)
   pmet_HMR_0188 [cytosol] + 0.00023148 prot_Q9ULC5 [extracellular] -> ATP [cytosol] + CoA [cytosol] + lauric acid [cytosol]
   Genes: ACSL5

126. (No9)
   pmet_HMR_0188 [cytosol] + 0.00023148 prot_A0A087WXM9 [extracellular] -> ATP [cytosol] + CoA [cytosol] + lauric acid [cytosol]
   Genes: MEIKIN

127. (arm)
   AMP + PPi + tridecanoyl-CoA -> pmet_HMR_0192  (cytosol)
   Genes: ACSL4 or ACSBG1 or ACSL3 or ACSBG2 or SLC27A2 or ACSL1 or ACSL6 or ACSL5 or MEIKIN

128. (No1)
   0.00023148 prot_O60488 [extracellular] + pmet_HMR_0192 [cytosol] -> ATP [cytosol] + CoA [cytosol] + tridecylic acid [cytosol]
   Genes: ACSL4

129. (reversible) (arm)
   ATP + CoA + tridecylic acid -> pmet_HMR_0192_REV  (cytosol)
   Genes: ACSL4 or ACSBG1 or ACSL3 or ACSBG2 or SLC27A2 or ACSL1 or ACSL6 or ACSL5 or MEIKIN

130. (reversible) (No1)
   0.0095785 prot_O60488 [extracellular] + pmet_HMR_0192_REV [cytosol] -> AMP [cytosol] + PPi [cytosol] + tridecanoyl-CoA [cytosol]
   Genes: ACSL4

131. (reversible) (No2)
   0.0095785 prot_Q96GR2 [extracellular] + pmet_HMR_0192_REV [cytosol] -> AMP [cytosol] + PPi [cytosol] + tridecanoyl-CoA [cytosol]
   Genes: ACSBG1

132. (reversible) (No3)
   0.0095785 prot_O95573 [extracellular] + pmet_HMR_0192_REV [cytosol] -> AMP [cytosol] + PPi [cytosol] + tridecanoyl-CoA [cytosol]
   Genes: ACSL3

133. (reversible) (No4)
   0.0095785 prot_Q5FVE4 [extracellular] + pmet_HMR_0192_REV [cytosol] -> AMP [cytosol] + PPi [cytosol] + tridecanoyl-CoA [cytosol]
   Genes: ACSBG2

134. (reversible) (No5)
   0.0095785 prot_O14975 [extracellular] + pmet_HMR_0192_REV [cytosol] -> AMP [cytosol] + PPi [cytosol] + tridecanoyl-CoA [cytosol]
   Genes: SLC27A2

135. (reversible) (No6)
   0.0095785 prot_P33121 [extracellular] + pmet_HMR_0192_REV [cytosol] -> AMP [cytosol] + PPi [cytosol] + tridecanoyl-CoA [cytosol]
   Genes: ACSL1

136. (reversible) (No7)
   0.0095785 prot_Q9UKU0 [extracellular] + pmet_HMR_0192_REV [cytosol] -> AMP [cytosol] + PPi [cytosol] + tridecanoyl-CoA [cytosol]
   Genes: ACSL6

137. (reversible) (No8)
   0.0095785 prot_Q9ULC5 [extracellular] + pmet_HMR_0192_REV [cytosol] -> AMP [cytosol] + PPi [cytosol] + tridecanoyl-CoA [cytosol]
   Genes: ACSL5

138. (reversible) (No9)
   0.0095785 prot_A0A087WXM9 [extracellular] + pmet_HMR_0192_REV [cytosol] -> AMP [cytosol] + PPi [cytosol] + tridecanoyl-CoA [cytosol]
   Genes: MEIKIN

139. (No2)
   0.00023148 prot_Q96GR2 [extracellular] + pmet_HMR_0192 [cytosol] -> ATP [cytosol] + CoA [cytosol] + tridecylic acid [cytosol]
   Genes: ACSBG1

140. (No3)
   0.00023148 prot_O95573 [extracellular] + pmet_HMR_0192 [cytosol] -> ATP [cytosol] + CoA [cytosol] + tridecylic acid [cytosol]
   Genes: ACSL3

141. (No4)
   0.00023148 prot_Q5FVE4 [extracellular] + pmet_HMR_0192 [cytosol] -> ATP [cytosol] + CoA [cytosol] + tridecylic acid [cytosol]
   Genes: ACSBG2

142. (No5)
   0.00023148 prot_O14975 [extracellular] + pmet_HMR_0192 [cytosol] -> ATP [cytosol] + CoA [cytosol] + tridecylic acid [cytosol]
   Genes: SLC27A2

143. (No6)
   0.00023148 prot_P33121 [extracellular] + pmet_HMR_0192 [cytosol] -> ATP [cytosol] + CoA [cytosol] + tridecylic acid [cytosol]
   Genes: ACSL1

144. (No7)
   0.00023148 prot_Q9UKU0 [extracellular] + pmet_HMR_0192 [cytosol] -> ATP [cytosol] + CoA [cytosol] + tridecylic acid [cytosol]
   Genes: ACSL6

145. (No8)
   0.00023148 prot_Q9ULC5 [extracellular] + pmet_HMR_0192 [cytosol] -> ATP [cytosol] + CoA [cytosol] + tridecylic acid [cytosol]
   Genes: ACSL5

146. (No9)
   0.00023148 prot_A0A087WXM9 [extracellular] + pmet_HMR_0192 [cytosol] -> ATP [cytosol] + CoA [cytosol] + tridecylic acid [cytosol]
   Genes: MEIKIN

147. (arm)
   AMP + myristoyl-CoA + PPi -> pmet_HMR_0196  (cytosol)
   Genes: ACSL4 or ACSBG1 or ACSL3 or ACSBG2 or SLC27A2 or ACSL1 or ACSL6 or ACSL5 or MEIKIN

148. (No1)
   0.00023148 prot_O60488 [extracellular] + pmet_HMR_0196 [cytosol] -> ATP [cytosol] + CoA [cytosol] + myristic acid [cytosol]
   Genes: ACSL4

149. (reversible) (arm)
   ATP + CoA + myristic acid -> pmet_HMR_0196_REV  (cytosol)
   Genes: ACSL4 or ACSBG1 or ACSL3 or ACSBG2 or SLC27A2 or ACSL1 or ACSL6 or ACSL5 or MEIKIN

150. (reversible) (No1)
   0.0095785 prot_O60488 [extracellular] + pmet_HMR_0196_REV [cytosol] -> AMP [cytosol] + myristoyl-CoA [cytosol] + PPi [cytosol]
   Genes: ACSL4

151. (reversible) (No2)
   0.0095785 prot_Q96GR2 [extracellular] + pmet_HMR_0196_REV [cytosol] -> AMP [cytosol] + myristoyl-CoA [cytosol] + PPi [cytosol]
   Genes: ACSBG1

152. (reversible) (No3)
   0.0095785 prot_O95573 [extracellular] + pmet_HMR_0196_REV [cytosol] -> AMP [cytosol] + myristoyl-CoA [cytosol] + PPi [cytosol]
   Genes: ACSL3

153. (reversible) (No4)
   0.0095785 prot_Q5FVE4 [extracellular] + pmet_HMR_0196_REV [cytosol] -> AMP [cytosol] + myristoyl-CoA [cytosol] + PPi [cytosol]
   Genes: ACSBG2

154. (reversible) (No5)
   0.0095785 prot_O14975 [extracellular] + pmet_HMR_0196_REV [cytosol] -> AMP [cytosol] + myristoyl-CoA [cytosol] + PPi [cytosol]
   Genes: SLC27A2

155. (reversible) (No6)
   0.0095785 prot_P33121 [extracellular] + pmet_HMR_0196_REV [cytosol] -> AMP [cytosol] + myristoyl-CoA [cytosol] + PPi [cytosol]
   Genes: ACSL1

156. (reversible) (No7)
   0.0095785 prot_Q9UKU0 [extracellular] + pmet_HMR_0196_REV [cytosol] -> AMP [cytosol] + myristoyl-CoA [cytosol] + PPi [cytosol]
   Genes: ACSL6

157. (reversible) (No8)
   0.0095785 prot_Q9ULC5 [extracellular] + pmet_HMR_0196_REV [cytosol] -> AMP [cytosol] + myristoyl-CoA [cytosol] + PPi [cytosol]
   Genes: ACSL5

158. (reversible) (No9)
   0.0095785 prot_A0A087WXM9 [extracellular] + pmet_HMR_0196_REV [cytosol] -> AMP [cytosol] + myristoyl-CoA [cytosol] + PPi [cytosol]
   Genes: MEIKIN

159. (No2)
   0.00023148 prot_Q96GR2 [extracellular] + pmet_HMR_0196 [cytosol] -> ATP [cytosol] + CoA [cytosol] + myristic acid [cytosol]
   Genes: ACSBG1

160. (No3)
   0.00023148 prot_O95573 [extracellular] + pmet_HMR_0196 [cytosol] -> ATP [cytosol] + CoA [cytosol] + myristic acid [cytosol]
   Genes: ACSL3

161. (No4)
   0.00023148 prot_Q5FVE4 [extracellular] + pmet_HMR_0196 [cytosol] -> ATP [cytosol] + CoA [cytosol] + myristic acid [cytosol]
   Genes: ACSBG2

162. (No5)
   0.00023148 prot_O14975 [extracellular] + pmet_HMR_0196 [cytosol] -> ATP [cytosol] + CoA [cytosol] + myristic acid [cytosol]
   Genes: SLC27A2

163. (No6)
   0.00023148 prot_P33121 [extracellular] + pmet_HMR_0196 [cytosol] -> ATP [cytosol] + CoA [cytosol] + myristic acid [cytosol]
   Genes: ACSL1

164. (No7)
   0.00023148 prot_Q9UKU0 [extracellular] + pmet_HMR_0196 [cytosol] -> ATP [cytosol] + CoA [cytosol] + myristic acid [cytosol]
   Genes: ACSL6

165. (No8)
   0.00023148 prot_Q9ULC5 [extracellular] + pmet_HMR_0196 [cytosol] -> ATP [cytosol] + CoA [cytosol] + myristic acid [cytosol]
   Genes: ACSL5

166. (No9)
   0.00023148 prot_A0A087WXM9 [extracellular] + pmet_HMR_0196 [cytosol] -> ATP [cytosol] + CoA [cytosol] + myristic acid [cytosol]
   Genes: MEIKIN

167. (arm)
   (9E)-tetradecenoic acid + ATP + CoA -> pmet_HMR_0200  (cytosol)
   Genes: ACSL4 or ACSBG1 or ACSL3 or ACSBG2 or SLC27A2 or ACSL1 or ACSL6 or ACSL5 or MEIKIN

168. (No1)
   0.0095785 prot_O60488 [extracellular] + pmet_HMR_0200 [cytosol] -> (9E)-tetradecenoyl-CoA [cytosol] + AMP [cytosol] + PPi [cytosol]
   Genes: ACSL4

169. (reversible) (arm)
   (9E)-tetradecenoyl-CoA + AMP + PPi -> pmet_HMR_0200_REV  (cytosol)
   Genes: ACSL4 or ACSBG1 or ACSL3 or ACSBG2 or SLC27A2 or ACSL1 or ACSL6 or ACSL5 or MEIKIN

170. (reversible) (No1)
   0.00023148 prot_O60488 [extracellular] + pmet_HMR_0200_REV [cytosol] -> (9E)-tetradecenoic acid [cytosol] + ATP [cytosol] + CoA [cytosol]
   Genes: ACSL4

171. (reversible) (No2)
   0.00023148 prot_Q96GR2 [extracellular] + pmet_HMR_0200_REV [cytosol] -> (9E)-tetradecenoic acid [cytosol] + ATP [cytosol] + CoA [cytosol]
   Genes: ACSBG1

172. (reversible) (No3)
   0.00023148 prot_O95573 [extracellular] + pmet_HMR_0200_REV [cytosol] -> (9E)-tetradecenoic acid [cytosol] + ATP [cytosol] + CoA [cytosol]
   Genes: ACSL3

173. (reversible) (No4)
   0.00023148 prot_Q5FVE4 [extracellular] + pmet_HMR_0200_REV [cytosol] -> (9E)-tetradecenoic acid [cytosol] + ATP [cytosol] + CoA [cytosol]
   Genes: ACSBG2

174. (reversible) (No5)
   0.00023148 prot_O14975 [extracellular] + pmet_HMR_0200_REV [cytosol] -> (9E)-tetradecenoic acid [cytosol] + ATP [cytosol] + CoA [cytosol]
   Genes: SLC27A2

175. (reversible) (No6)
   0.00023148 prot_P33121 [extracellular] + pmet_HMR_0200_REV [cytosol] -> (9E)-tetradecenoic acid [cytosol] + ATP [cytosol] + CoA [cytosol]
   Genes: ACSL1

176. (reversible) (No7)
   0.00023148 prot_Q9UKU0 [extracellular] + pmet_HMR_0200_REV [cytosol] -> (9E)-tetradecenoic acid [cytosol] + ATP [cytosol] + CoA [cytosol]
   Genes: ACSL6

177. (reversible) (No8)
   0.00023148 prot_Q9ULC5 [extracellular] + pmet_HMR_0200_REV [cytosol] -> (9E)-tetradecenoic acid [cytosol] + ATP [cytosol] + CoA [cytosol]
   Genes: ACSL5

178. (reversible) (No9)
   0.00023148 prot_A0A087WXM9 [extracellular] + pmet_HMR_0200_REV [cytosol] -> (9E)-tetradecenoic acid [cytosol] + ATP [cytosol] + CoA [cytosol]
   Genes: MEIKIN

179. (No2)
   0.0095785 prot_Q96GR2 [extracellular] + pmet_HMR_0200 [cytosol] -> (9E)-tetradecenoyl-CoA [cytosol] + AMP [cytosol] + PPi [cytosol]
   Genes: ACSBG1

180. (No3)
   0.0095785 prot_O95573 [extracellular] + pmet_HMR_0200 [cytosol] -> (9E)-tetradecenoyl-CoA [cytosol] + AMP [cytosol] + PPi [cytosol]
   Genes: ACSL3

181. (No4)
   0.0095785 prot_Q5FVE4 [extracellular] + pmet_HMR_0200 [cytosol] -> (9E)-tetradecenoyl-CoA [cytosol] + AMP [cytosol] + PPi [cytosol]
   Genes: ACSBG2

182. (No5)
   0.0095785 prot_O14975 [extracellular] + pmet_HMR_0200 [cytosol] -> (9E)-tetradecenoyl-CoA [cytosol] + AMP [cytosol] + PPi [cytosol]
   Genes: SLC27A2

183. (No6)
   0.0095785 prot_P33121 [extracellular] + pmet_HMR_0200 [cytosol] -> (9E)-tetradecenoyl-CoA [cytosol] + AMP [cytosol] + PPi [cytosol]
   Genes: ACSL1

184. (No7)
   0.0095785 prot_Q9UKU0 [extracellular] + pmet_HMR_0200 [cytosol] -> (9E)-tetradecenoyl-CoA [cytosol] + AMP [cytosol] + PPi [cytosol]
   Genes: ACSL6

185. (No8)
   0.0095785 prot_Q9ULC5 [extracellular] + pmet_HMR_0200 [cytosol] -> (9E)-tetradecenoyl-CoA [cytosol] + AMP [cytosol] + PPi [cytosol]
   Genes: ACSL5

186. (No9)
   0.0095785 prot_A0A087WXM9 [extracellular] + pmet_HMR_0200 [cytosol] -> (9E)-tetradecenoyl-CoA [cytosol] + AMP [cytosol] + PPi [cytosol]
   Genes: MEIKIN

187. (arm)
   (7Z)-tetradecenoic acid + ATP + CoA -> pmet_HMR_0204  (cytosol)
   Genes: ACSL4 or ACSBG1 or ACSL3 or ACSBG2 or SLC27A2 or ACSL1 or ACSL6 or ACSL5 or MEIKIN

188. (No1)
   0.0095785 prot_O60488 [extracellular] + pmet_HMR_0204 [cytosol] -> (7Z)-tetradecenoyl-CoA [cytosol] + AMP [cytosol] + PPi [cytosol]
   Genes: ACSL4

189. (reversible) (arm)
   (7Z)-tetradecenoyl-CoA + AMP + PPi -> pmet_HMR_0204_REV  (cytosol)
   Genes: ACSL4 or ACSBG1 or ACSL3 or ACSBG2 or SLC27A2 or ACSL1 or ACSL6 or ACSL5 or MEIKIN

190. (reversible) (No1)
   0.00023148 prot_O60488 [extracellular] + pmet_HMR_0204_REV [cytosol] -> (7Z)-tetradecenoic acid [cytosol] + ATP [cytosol] + CoA [cytosol]
   Genes: ACSL4

191. (reversible) (No2)
   0.00023148 prot_Q96GR2 [extracellular] + pmet_HMR_0204_REV [cytosol] -> (7Z)-tetradecenoic acid [cytosol] + ATP [cytosol] + CoA [cytosol]
   Genes: ACSBG1

192. (reversible) (No3)
   0.00023148 prot_O95573 [extracellular] + pmet_HMR_0204_REV [cytosol] -> (7Z)-tetradecenoic acid [cytosol] + ATP [cytosol] + CoA [cytosol]
   Genes: ACSL3

193. (reversible) (No4)
   0.00023148 prot_Q5FVE4 [extracellular] + pmet_HMR_0204_REV [cytosol] -> (7Z)-tetradecenoic acid [cytosol] + ATP [cytosol] + CoA [cytosol]
   Genes: ACSBG2

194. (reversible) (No5)
   0.00023148 prot_O14975 [extracellular] + pmet_HMR_0204_REV [cytosol] -> (7Z)-tetradecenoic acid [cytosol] + ATP [cytosol] + CoA [cytosol]
   Genes: SLC27A2

195. (reversible) (No6)
   0.00023148 prot_P33121 [extracellular] + pmet_HMR_0204_REV [cytosol] -> (7Z)-tetradecenoic acid [cytosol] + ATP [cytosol] + CoA [cytosol]
   Genes: ACSL1

196. (reversible) (No7)
   0.00023148 prot_Q9UKU0 [extracellular] + pmet_HMR_0204_REV [cytosol] -> (7Z)-tetradecenoic acid [cytosol] + ATP [cytosol] + CoA [cytosol]
   Genes: ACSL6

197. (reversible) (No8)
   0.00023148 prot_Q9ULC5 [extracellular] + pmet_HMR_0204_REV [cytosol] -> (7Z)-tetradecenoic acid [cytosol] + ATP [cytosol] + CoA [cytosol]
   Genes: ACSL5

198. (reversible) (No9)
   0.00023148 prot_A0A087WXM9 [extracellular] + pmet_HMR_0204_REV [cytosol] -> (7Z)-tetradecenoic acid [cytosol] + ATP [cytosol] + CoA [cytosol]
   Genes: MEIKIN

199. (No2)
   0.0095785 prot_Q96GR2 [extracellular] + pmet_HMR_0204 [cytosol] -> (7Z)-tetradecenoyl-CoA [cytosol] + AMP [cytosol] + PPi [cytosol]
   Genes: ACSBG1

200. (No3)
   0.0095785 prot_O95573 [extracellular] + pmet_HMR_0204 [cytosol] -> (7Z)-tetradecenoyl-CoA [cytosol] + AMP [cytosol] + PPi [cytosol]
   Genes: ACSL3

201. (No4)
   0.0095785 prot_Q5FVE4 [extracellular] + pmet_HMR_0204 [cytosol] -> (7Z)-tetradecenoyl-CoA [cytosol] + AMP [cytosol] + PPi [cytosol]
   Genes: ACSBG2

202. (No5)
   0.0095785 prot_O14975 [extracellular] + pmet_HMR_0204 [cytosol] -> (7Z)-tetradecenoyl-CoA [cytosol] + AMP [cytosol] + PPi [cytosol]
   Genes: SLC27A2

203. (No6)
   0.0095785 prot_P33121 [extracellular] + pmet_HMR_0204 [cytosol] -> (7Z)-tetradecenoyl-CoA [cytosol] + AMP [cytosol] + PPi [cytosol]
   Genes: ACSL1

204. (No7)
   0.0095785 prot_Q9UKU0 [extracellular] + pmet_HMR_0204 [cytosol] -> (7Z)-tetradecenoyl-CoA [cytosol] + AMP [cytosol] + PPi [cytosol]
   Genes: ACSL6

205. (No8)
   0.0095785 prot_Q9ULC5 [extracellular] + pmet_HMR_0204 [cytosol] -> (7Z)-tetradecenoyl-CoA [cytosol] + AMP [cytosol] + PPi [cytosol]
   Genes: ACSL5

206. (No9)
   0.0095785 prot_A0A087WXM9 [extracellular] + pmet_HMR_0204 [cytosol] -> (7Z)-tetradecenoyl-CoA [cytosol] + AMP [cytosol] + PPi [cytosol]
   Genes: MEIKIN

207. (arm)
   5-tetradecenoyl-CoA + AMP + PPi -> pmet_HMR_0209  (cytosol)
   Genes: ACSL4 or ACSBG1 or ACSL3 or ACSBG2 or SLC27A2 or ACSL1 or ACSL6 or ACSL5 or MEIKIN

208. (No1)
   0.00023148 prot_O60488 [extracellular] + pmet_HMR_0209 [cytosol] -> ATP [cytosol] + CoA [cytosol] + physeteric acid [cytosol]
   Genes: ACSL4

209. (reversible) (arm)
   ATP + CoA + physeteric acid -> pmet_HMR_0209_REV  (cytosol)
   Genes: ACSL4 or ACSBG1 or ACSL3 or ACSBG2 or SLC27A2 or ACSL1 or ACSL6 or ACSL5 or MEIKIN

210. (reversible) (No1)
   0.0095785 prot_O60488 [extracellular] + pmet_HMR_0209_REV [cytosol] -> 5-tetradecenoyl-CoA [cytosol] + AMP [cytosol] + PPi [cytosol]
   Genes: ACSL4

211. (reversible) (No2)
   0.0095785 prot_Q96GR2 [extracellular] + pmet_HMR_0209_REV [cytosol] -> 5-tetradecenoyl-CoA [cytosol] + AMP [cytosol] + PPi [cytosol]
   Genes: ACSBG1

212. (reversible) (No3)
   0.0095785 prot_O95573 [extracellular] + pmet_HMR_0209_REV [cytosol] -> 5-tetradecenoyl-CoA [cytosol] + AMP [cytosol] + PPi [cytosol]
   Genes: ACSL3

213. (reversible) (No4)
   0.0095785 prot_Q5FVE4 [extracellular] + pmet_HMR_0209_REV [cytosol] -> 5-tetradecenoyl-CoA [cytosol] + AMP [cytosol] + PPi [cytosol]
   Genes: ACSBG2

214. (reversible) (No5)
   0.0095785 prot_O14975 [extracellular] + pmet_HMR_0209_REV [cytosol] -> 5-tetradecenoyl-CoA [cytosol] + AMP [cytosol] + PPi [cytosol]
   Genes: SLC27A2

215. (reversible) (No6)
   0.0095785 prot_P33121 [extracellular] + pmet_HMR_0209_REV [cytosol] -> 5-tetradecenoyl-CoA [cytosol] + AMP [cytosol] + PPi [cytosol]
   Genes: ACSL1

216. (reversible) (No7)
   0.0095785 prot_Q9UKU0 [extracellular] + pmet_HMR_0209_REV [cytosol] -> 5-tetradecenoyl-CoA [cytosol] + AMP [cytosol] + PPi [cytosol]
   Genes: ACSL6

217. (reversible) (No8)
   0.0095785 prot_Q9ULC5 [extracellular] + pmet_HMR_0209_REV [cytosol] -> 5-tetradecenoyl-CoA [cytosol] + AMP [cytosol] + PPi [cytosol]
   Genes: ACSL5

218. (reversible) (No9)
   0.0095785 prot_A0A087WXM9 [extracellular] + pmet_HMR_0209_REV [cytosol] -> 5-tetradecenoyl-CoA [cytosol] + AMP [cytosol] + PPi [cytosol]
   Genes: MEIKIN

219. (No2)
   0.00023148 prot_Q96GR2 [extracellular] + pmet_HMR_0209 [cytosol] -> ATP [cytosol] + CoA [cytosol] + physeteric acid [cytosol]
   Genes: ACSBG1

220. (No3)
   0.00023148 prot_O95573 [extracellular] + pmet_HMR_0209 [cytosol] -> ATP [cytosol] + CoA [cytosol] + physeteric acid [cytosol]
   Genes: ACSL3

221. (No4)
   0.00023148 prot_Q5FVE4 [extracellular] + pmet_HMR_0209 [cytosol] -> ATP [cytosol] + CoA [cytosol] + physeteric acid [cytosol]
   Genes: ACSBG2

222. (No5)
   0.00023148 prot_O14975 [extracellular] + pmet_HMR_0209 [cytosol] -> ATP [cytosol] + CoA [cytosol] + physeteric acid [cytosol]
   Genes: SLC27A2

223. (No6)
   0.00023148 prot_P33121 [extracellular] + pmet_HMR_0209 [cytosol] -> ATP [cytosol] + CoA [cytosol] + physeteric acid [cytosol]
   Genes: ACSL1

224. (No7)
   0.00023148 prot_Q9UKU0 [extracellular] + pmet_HMR_0209 [cytosol] -> ATP [cytosol] + CoA [cytosol] + physeteric acid [cytosol]
   Genes: ACSL6

Subsystem: Fatty acid activation (cytosolic)